Polyamine Metabolism in an organism or community that the file does not name
Subsystem of pber (Chenmengpin/computational-biology), a genome-scale metabolic model of an organism or community that the file does not name. It holds 3 reactions and 2 genes.

1. adenosylmethionine decarboxylase (ADMDC), EC 4.1.1.50
   S-Adenosyl-L-methionine + H+ => S-Adenosylmethioninamine + CO2  (cytosol)
   Genes: PBANKA_051690

2. spermidine synthase (SPMS), EC 2.5.1.16
   S-Adenosylmethioninamine + Putrescine => 5-Methylthioadenosine + H+ + Spermidine  (cytosol)
   Genes: PBANKA_091930

3. spermine synthase (SPRMS), EC 2.5.1.16, 2.5.1.22
   S-Adenosylmethioninamine + Spermidine => 5-Methylthioadenosine + H+ + Spermine  (cytosol)
   Genes: PBANKA_091930